Model Exported from COBRA Toolbox (hongzhonglu/yeast_GEM_multi_omics_analysis): Transport [c, e]
Organism: Saccharomyces cerevisiae S288C
193 reactions and 88 genes.

1. ATPase, cytosolic
   ATP + H2O → ADP + H+ + phosphate  (cytoplasm)
   Genes: (PMP1 and PMP2 and PMA1) or (PMP1 and PMP2 and PMA2) or YND1

2. (R,R)-butanediol transport
   (R,R)-2,3-butanediol (s_0035) ⇌ (R,R)-2,3-butanediol (s_0036)  (cytoplasm)

3. 2-methylbutyl transport
   2-methylbutyl acetate (s_0172) → 2-methylbutyl acetate (s_0173)  (cytoplasm)

4. 5-formyltetrahydrofolic acid transport
   5-formyltetrahydrofolic acid (s_0320) ⇌ 5-formyltetrahydrofolic acid (s_0319)  (cytoplasm)

5. acetic ester transport
   ethyl acetate (s_0685) → ethyl acetate (s_0686)  (cytoplasm)

6. adenine transport
   adenine (s_0384) + H+ (s_0796) → adenine (s_0383) + H+ (s_0794)  (cytoplasm)
   Genes: FCY2 or FCY21 or FCY22

7. ammonia transport
   ammonium (s_0420) ⇌ ammonium (s_0419)  (cytoplasm)
   Genes: ATO3 or MEP1 or MEP2 or MEP3

8. cytosine transport
   cytosine (s_0546) + H+ (s_0796) → cytosine (s_0545) + H+ (s_0794)  (cytoplasm)
   Genes: FCY2 or FCY21 or FCY22 or TPN1

9. D-fructose transport
   D-fructose (s_0554) → D-fructose (s_0553)  (cytoplasm)
   Genes: HXT15 or HXT7 or HXT6 or HXT3 or HXT13 or HXT10 or HXT4 or HXT1 or HXT5 or HXT8 or HXT9 or HXT16 or HXT2 or HXT17 or HXT11
   Note: equation curated (Issue #332)

10. D-mannose transport
   D-mannose (s_0572) + H+ (s_0796) → D-mannose (s_0571) + H+ (s_0794)  (cytoplasm)
   Genes: HXT15 or HXT7 or HXT1 or HXT6 or HXT3 or HXT13 or HXT10 or HXT5 or HXT8 or HXT9 or HXT16 or HXT17 or HXT11

11. folic acid transport
   folate (s_0720) ⇌ folate (s_0719)  (cytoplasm)

12. glucose transport
   D-glucose (s_0565) → D-glucose (s_0563)  (cytoplasm)
   Genes: HXT15 or MPH2 or HXT7 or HXT6 or HXT3 or STL1 or HXT13 or HXT10 or HXT4 or HXT1 or HXT5 or HXT8 or HXT9 or HXT16 or MPH3 or GAL2 or HXT2 or HXT17 or HXT11 or CIN10

13. glutathione transport
   glutathione (s_0751) → glutathione (s_0750)  (cytoplasm)
   Genes: OPT1

14. glycerol transport via channel
   glycerol (s_0765) → glycerol (s_0766)  (cytoplasm)
   Genes: AQY3 or FPS1

15. glycine transport
   H+ (s_0796) + L-glycine (s_1004) ⇌ H+ (s_0794) + L-glycine (s_1003)  (cytoplasm)
   Genes: AGP1 or GAP1 or TAT2 or PUT4 or DIP5

16. guanine transport
   guanine (s_0788) + H+ (s_0796) ⇌ guanine (s_0787) + H+ (s_0794)  (cytoplasm)
   Genes: FCY2 or FCY21 or FCY22

17. inositol transport
   H+ (s_0796) + myo-inositol (s_1154) → H+ (s_0794) + myo-inositol (s_1153)  (cytoplasm)
   Genes: ITR1 or ITR2

18. iron (II) transport
   iron(2+) (s_0925) → iron(2+) (s_0924)  (cytoplasm)
   Genes: FET4 or FET3

19. isoamyl acetate transport
   isoamyl acetate (s_0927) → isoamyl acetate (s_0928)  (cytoplasm)

20. isobutyl acetate transport
   isobutyl acetate (s_0935) → isobutyl acetate (s_0936)  (cytoplasm)

21. L-alanine transport
   H+ (s_0796) + L-alanine (s_0956) ⇌ H+ (s_0794) + L-alanine (s_0955)  (cytoplasm)
   Genes: AGP1 or GAP1 or PUT4 or DIP5

22. L-arganine transport
   H+ (s_0796) + L-arginine (s_0966) ⇌ H+ (s_0794) + L-arginine (s_0965)  (cytoplasm)
   Genes: CAN1 or GAP1 or ALP1

23. L-asparagine transport
   H+ (s_0796) + L-asparagine (s_0970) ⇌ H+ (s_0794) + L-asparagine (s_0969)  (cytoplasm)
   Genes: AGP1 or GNP1 or GAP1 or DIP5

24. L-aspartate transport
   H+ (s_0796) + L-aspartate (s_0974) ⇌ H+ (s_0794) + L-aspartate (s_0973)  (cytoplasm)
   Genes: AGP3 or GAP1 or DIP5

25. L-cystine transport
   H+ (s_0796) + L-cysteine (s_0982) ⇌ H+ (s_0794) + L-cysteine (s_0981)  (cytoplasm)
   Genes: BAP2 or TAT1 or AGP1 or BAP3 or GNP1 or GAP1 or TAT2

26. L-glutamate transport
   H+ (s_0796) + L-glutamate (s_0992) ⇌ H+ (s_0794) + L-glutamate (s_0991)  (cytoplasm)
   Genes: AGP1 or AGP3 or GAP1 or DIP5

27. L-glutamine transport
   H+ (s_0796) + L-glutamine (s_1000) ⇌ H+ (s_0794) + L-glutamine (s_0999)  (cytoplasm)
   Genes: AGP1 or GNP1 or GAP1 or DIP5

28. L-histidine transport
   H+ (s_0796) + L-histidine (s_1007) ⇌ H+ (s_0794) + L-histidine (s_1006)  (cytoplasm)
   Genes: TAT1 or HIP1 or GAP1

29. L-isoleucine transport
   H+ (s_0796) + L-isoleucine (s_1017) ⇌ H+ (s_0794) + L-isoleucine (s_1016)  (cytoplasm)
   Genes: BAP2 or TAT1 or AGP1 or BAP3 or GAP1

30. L-leucine transport
   H+ (s_0796) + L-leucine (s_1022) ⇌ H+ (s_0794) + L-leucine (s_1021)  (cytoplasm)
   Genes: BAP2 or TAT1 or AGP1 or BAP3 or GNP1 or GAP1

31. L-methionine transport
   H+ (s_0796) + L-methionine (s_1030) ⇌ H+ (s_0794) + L-methionine (s_1029)  (cytoplasm)
   Genes: BAP2 or AGP1 or BAP3 or GNP1 or MUP1 or MUP3 or GAP1

32. L-serine transport
   H+ (s_0796) + L-serine (s_1041) ⇌ H+ (s_0794) + L-serine (s_1039)  (cytoplasm)
   Genes: AGP1 or GNP1 or AGP3 or GAP1 or DIP5 or TMS1

33. L-threonine transport
   H+ (s_0796) + L-threonine (s_1046) ⇌ H+ (s_0794) + L-threonine (s_1045)  (cytoplasm)
   Genes: AGP1 or GNP1 or GAP1

34. L-tryptophan transport
   H+ (s_0796) + L-tryptophan (s_1049) ⇌ H+ (s_0794) + L-tryptophan (s_1048)  (cytoplasm)
   Genes: BAP2 or TAT1 or BAP3 or GAP1 or TAT2

35. L-tyrosine transport
   H+ (s_0796) + L-tyrosine (s_1052) ⇌ H+ (s_0794) + L-tyrosine (s_1051)  (cytoplasm)
   Genes: BAP2 or TAT1 or AGP1 or BAP3 or GAP1 or TAT2

36. L-valine transport
   H+ (s_0796) + L-valine (s_1057) ⇌ H+ (s_0794) + L-valine (s_1056)  (cytoplasm)
   Genes: BAP2 or TAT1 or AGP1 or BAP3 or GAP1

37. nicotinate transport
   nicotinate (s_1220) ⇌ nicotinate (s_1219)  (cytoplasm)
   Genes: TNA1

38. pantothenate transport
   (R)-pantothenate (s_0032) + H+ (s_0796) ⇌ (R)-pantothenate (s_0031) + H+ (s_0794)  (cytoplasm)
   Genes: FEN2

39. phenethyl acetate transport
   phenethyl acetate (s_1316) → phenethyl acetate (s_1317)  (cytoplasm)

40. phosphate transport
   H+ (s_0796) + phosphate (s_1324) ⇌ H+ (s_0794) + phosphate (s_1322)  (cytoplasm)
   Genes: PHO89 or PHO87 or PHO90 or PHO84 or PHO91

41. potassium transport
   H+ (s_0796) + potassium (s_1374) ⇌ H+ (s_0794) + potassium (s_1373)  (cytoplasm)
   Genes: NHX1 or TRK1

42. pyridoxine symport
   H+ (s_0796) + pyridoxine (s_1397) ⇌ H+ (s_0794) + pyridoxine (s_1396)  (cytoplasm)
   Genes: TPN1

43. S-adenosyl-L-methionine transport
   H+ (s_0796) + S-adenosyl-L-methionine (s_1418) → H+ (s_0794) + S-adenosyl-L-methionine (s_1416)  (cytoplasm)
   Genes: SAM3

44. S-methylmethionine permease
   H+ (s_0796) + S-methyl-L-methionine (s_1425) → H+ (s_0794) + S-methyl-L-methionine (s_1424)  (cytoplasm)
   Genes: MMP1

45. sodium proton antiporter
   H+ (s_0796) + sodium (s_1437) ⇌ H+ (s_0794) + sodium (s_1438)  (cytoplasm)
   Genes: NHX1 or NHA1

46. spermidine transport
   H+ (s_0794) + spermidine (s_1440) ⇌ H+ (s_0796) + spermidine (s_1439)  (cytoplasm)
   Genes: AGP2 or DUR3 or GAP1 or TPO1 or TPO4 or SAM3

47. sulfate uniport
   sulphate (s_1468) → sulphate (s_1467)  (cytoplasm)
   Genes: SUL1 or SUL2

48. taurine transport
   taurine (s_1471) ⇌ taurine (s_1472)  (cytoplasm)

49. thiamine transport
   H+ (s_0796) + thiamine (s_1490) → H+ (s_0794) + thiamine (s_1489)  (cytoplasm)
   Genes: THI7 or NRT1 or THI72
   Note: MetaNetX ID curated (PR #220)

50. water diffusion
   H2O (s_0805) ⇌ H2O (s_0803)  (cytoplasm)
   Genes: AQY2 or AQY1

51. 2-isopropylmalate transport
   2-isopropylmalate (s_0162) ⇌ 2-isopropylmalate (s_0163)  (cytoplasm)

52. 2-methyl-1-butanol transport
   2-methylbutanol (s_0169) ⇌ 2-methylbutanol (s_0170)  (cytoplasm)

53. 2-methylbutanal transport
   2-methylbutanal (s_0166) ⇌ 2-methylbutanal (s_0167)  (cytoplasm)

54. 2-methylpropanal transport
   isobutyraldehyde (s_0937) ⇌ isobutyraldehyde (s_0938)  (cytoplasm)

55. 2-phenylethanol transport
   2-phenylethanol (s_0186) ⇌ 2-phenylethanol (s_0185)  (cytoplasm)

56. 3-methyl-oxopentanoate trasport
   (S)-3-methyl-2-oxopentanoate (s_0058) ⇌ (S)-3-methyl-2-oxopentanoate (s_0056)  (cytoplasm)

57. 3-methylbutanal transport
   3-methylbutanal (s_0234) ⇌ 3-methylbutanal (s_0235)  (cytoplasm)
   Note: MetaNetX ID curated (PR #220)

58. 4-aminobenzoate transport
   4-aminobenzoate (s_0271) ⇌ 4-aminobenzoate (s_0272)  (cytoplasm)

59. 7,8-diaminononanoate transport
   7,8-diaminononanoate (s_0342) ⇌ 7,8-diaminononanoate (s_0341)  (cytoplasm)

60. acetaldehyde transport
   acetaldehyde (s_0360) ⇌ acetaldehyde (s_0359)  (cytoplasm)

61. citrate transport
   citrate (s_0523) ⇌ citrate (s_0522)  (cytoplasm)

62. CO2 transport
   CO2 (s_0456) ⇌ CO2 (s_0458)  (cytoplasm)

63. D-glucosamine 6-phosphate uniport
   alpha-D-glucosamine 6-phosphate (s_0413) ⇌ alpha-D-glucosamine 6-phosphate (s_0412)  (cytoplasm)

64. deoxyadenosine transport
   2'-deoxyadenosine (s_0133) → 2'-deoxyadenosine (s_0132)  (cytoplasm)

65. deoxycytidine transport
   deoxycytidine (s_0611) → deoxycytidine (s_0610)  (cytoplasm)

66. deoxyguanosine transport
   2'-deoxyguanosine (s_0135) → 2'-deoxyguanosine (s_0134)  (cytoplasm)

67. deoxyinosine transport
   2'-deoxyinosine (s_0137) → 2'-deoxyinosine (s_0136)  (cytoplasm)

68. dTTP uniport
   dTTP (s_0651) ⇌ dTTP (s_0650)  (cytoplasm)

69. ethanol transport
   ethanol (s_0680) ⇌ ethanol (s_0681)  (cytoplasm)

70. myristate (n-C14:0) transport
   myristate (s_1163) ⇌ myristate (s_1161)  (cytoplasm)

71. formate transport
   fumarate (s_0726) ⇌ fumarate (s_0725)  (cytoplasm)

72. glycoaldehyde transport
   glycolaldehyde (s_0776) ⇌ glycolaldehyde (s_0775)  (cytoplasm)

73. guanosine transport
   guanosine (s_0791) → guanosine (s_0790)  (cytoplasm)

74. H+ diffusion
   H+ (s_0796) → H+ (s_0794)  (cytoplasm)

75. hypoxanthine transport
   hypoxanthine (s_0844) ⇌ hypoxanthine (s_0843)  (cytoplasm)

76. indole-3-acetaldehyde transport
   indol-3-ylacetaldehyde (s_0850) ⇌ indol-3-ylacetaldehyde (s_0851)  (cytoplasm)

77. inosine transport
   inosine (s_0857) → inosine (s_0856)  (cytoplasm)

78. isoamyl alcohol transport
   isoamylol (s_0929) ⇌ isoamylol (s_0930)  (cytoplasm)

79. isobutyl alcohol transport
   isobutanol (s_0932) ⇌ isobutanol (s_0933)  (cytoplasm)

80. L-arabinitol transport
   L-arabinitol (s_0962) ⇌ L-arabinitol (s_0961)  (cytoplasm)

81. L-homoserine transport
   L-homoserine (s_1015) ⇌ L-homoserine (s_1014)  (cytoplasm)

82. L-malate transport
   (S)-malate (s_0067) ⇌ (S)-malate (s_0066)  (cytoplasm)

83. alpha-ketoglutarate/malate transporter
   (S)-malate (s_0067) + 2-oxoglutarate (s_0180) ⇌ (S)-malate (s_0066) + 2-oxoglutarate (s_0181)  (cytoplasm)

84. 2-oxoglutarate transport
   2-oxoglutarate (s_0181) ⇌ 2-oxoglutarate (s_0180)  (cytoplasm)

85. NMN transport
   NMN (s_1225) → NMN (s_1224)  (cytoplasm)

86. O2 transport
   oxygen (s_1277) ⇌ oxygen (s_1275)  (cytoplasm)

87. oxaloacetate transport
   oxaloacetate (s_1271) ⇌ oxaloacetate (s_1272)  (cytoplasm)

88. oxidized glutathione uniport
   glutathione disulfide (s_0755) → glutathione disulfide (s_0754)  (cytoplasm)
   Genes: OPT1

89. PAP uniport
   adenosine 3',5'-bismonophosphate (s_0391) ⇌ adenosine 3',5'-bismonophosphate (s_0390)  (cytoplasm)

90. phenylacetaldehyde transport
   phenylacetaldehyde (s_1318) ⇌ phenylacetaldehyde (s_1319)  (cytoplasm)

91. riboflavin transport
   riboflavin (s_1406) → riboflavin (s_1405)  (cytoplasm)
   Genes: MCH5

92. succinate transport
   succinate (s_1459) ⇌ succinate (s_1458)  (cytoplasm)

93. thymidine transport
   thymidine (s_1494) ⇌ thymidine (s_1493)  (cytoplasm)

94. tryptophol transport
   tryptophol (s_1529) ⇌ tryptophol (s_1530)  (cytoplasm)

95. xanthine transport
   9H-xanthine (s_0358) ⇌ 9H-xanthine (s_0357)  (cytoplasm)

96. xanthosine transport
   xanthosine (s_1564) → xanthosine (s_1563)  (cytoplasm)

97. xylitol transport
   xylitol (s_1567) ⇌ xylitol (s_1566)  (cytoplasm)
   Genes: HXT15 or FPS1

98. 14-demethyllanosterol transport
   14-demethyllanosterol (s_2766) ⇌ 14-demethyllanosterol (s_0122)  (cytoplasm)

99. ergosta-5,7,22,24(28)-tetraen-3beta-ol transport
   ergosta-5,7,22,24(28)-tetraen-3beta-ol (s_2768) ⇌ ergosta-5,7,22,24(28)-tetraen-3beta-ol (s_0662)  (cytoplasm)

100. octanoate (n-C8:0) transport
   octanoate (s_1250) ⇌ octanoate (s_1248)  (cytoplasm)

101. decanoate (n-C10:0) transport
   decanoate (s_0597) ⇌ decanoate (s_0595)  (cytoplasm)

102. P-type cation-transporting ATPase (EC 3.6.3.3) (Cadmium resistance protein 2) (Cadmium-translocating P-type ATPase) (Cd(2+)-exporting ATPase)
   ATP + H2O + cadmium(2+) → ADP + H+ + phosphate + cadmium(2+)  (cytoplasm)
   Genes: PCA1
   Note: added after new annotation (PR #142)

103. Broad-range acid phosphatase DET1 (EC 3.1.3.-) (Decreased ergosterol transport protein 1)
   ATP + H2O + sterols ⇌ ADP + H+ + phosphate + sterols  (cytoplasm)
   Genes: DET1 or YOL075C
   Note: added after new annotation (PR #142)

104. glycerol 2-phosphate(2-) transport
   glycerol 2-phosphate(2-) (s_4063) ⇌ glycerol 2-phosphate(2-) (s_4062)  (cytoplasm)

105. L-Threonine phosphate transport in via proton symport
   H+ (s_0796) + O-phospho-L-threonine (s_4065) ⇌ H+ (s_0794) + O-phospho-L-threonine (s_4064)  (cytoplasm)

106. Guanosine transport via proton symport
   H+ (s_0796) + guanosine 2'-monophosphate (s_4067) ⇌ H+ (s_0794) + guanosine 2'-monophosphate (s_4066)  (cytoplasm)
   Note: added after the Biolog update (PR #149); guanosine 2'-monophosphate_P Source

107. Guanosine transport via proton symport(for 3'-GMP)
   H+ (s_0796) + 3'-GMP (s_4069) ⇌ H+ (s_0794) + 3'-GMP (s_4068)  (cytoplasm)
   Note: added after the Biolog update (PR #149); 3'-GMP_P Source

108. 2-Phosphoglycolate transport in/out via proton symport
   H+ (s_0796) + 2-phosphoglycolate (s_4070) ⇌ H+ (s_0794) + 2-phosphoglycolate (s_4071)  (cytoplasm)

109. cysteamine S-phosphate transport via proton symport
   cysteamine S-phosphate (s_4075) ⇌ cysteamine S-phosphate (s_4072)  (cytoplasm)
   Note: added after the Biolog update (PR #149); cysteamine S-phosphate_P Source

110. 2-aminobutyrate transport
   H+ (s_0796) + 2-aminobutanoate (s_4080) ⇌ H+ (s_0794) + 2-aminobutanoate (s_4079)  (cytoplasm)
   Note: added after the Biolog update (PR #149); 2-aminobutanoate_N Source

111. Uridine 2'-phosphate transport in via proton symport
   H+ (s_0796) + uridine 2'-phosphate (s_4082) ⇌ H+ (s_0794) + uridine 2'-phosphate (s_4081)  (cytoplasm)

112. 3'-UMP transport in via proton symport
   H+ (s_0796) + 3'-UMP (s_4084) ⇌ H+ (s_0794) + 3'-UMP (s_4083)  (cytoplasm)

113. N-phosphocreatine transport
   H+ (s_0796) + N-phosphocreatine (s_4090) ⇌ H+ (s_0794) + N-phosphocreatine (s_4088)  (cytoplasm)
   Note: added after the Biolog update (PR #149); N-phosphocreatine_P Source

114. creatinine transport
   H+ (s_0796) + creatinine (s_4091) ⇌ H+ (s_0794) + creatinine (s_4089)  (cytoplasm)
   Note: added after the Biolog update (PR #149); N-phosphocreatine_P Source

115. L-arginine phosphate transport in/out via proton symport
   H+ (s_0796) + N(omega)-phospho-L-arginine (s_4093) ⇌ H+ (s_0794) + N(omega)-phospho-L-arginine (s_4092)  (cytoplasm)

116. Tripolyphosphate transport in via proton symport
   H+ (s_0796) + triphosphate (s_4099) ⇌ H+ (s_0794) + triphosphate (s_4098)  (cytoplasm)

117. Cytidine- 2'- Monophosphate transport in via proton symport
   H+ (s_0796) + cytidine 2'-phosphate (s_4101) ⇌ H+ (s_0794) + cytidine 2'-phosphate (s_4100)  (cytoplasm)

118. 2',3'-Cyclic UMP transport in via proton symport
   H+ (s_0796) + 2',3'-cyclic UMP (s_4103) ⇌ H+ (s_0794) + 2',3'-cyclic UMP (s_4102)  (cytoplasm)

119. 3-Sulfino-L-alanine transport via proton antiport
   H+ (s_0796) + 3-sulfino-L-alanine (s_4105) ⇌ H+ (s_0794) + 3-sulfino-L-alanine (s_4104)  (cytoplasm)

120. 3AMP transport via diffusion (extracellular to periplasm)
   3'-AMP (s_4107) ⇌ 3'-AMP (s_4106)  (cytoplasm)

121. Palatinose transport in via proton symport
   H+ (s_0796) + 6-O-alpha-D-glucopyranosyl-D-fructofuranose (s_4109) ⇌ H+ (s_0794) + 6-O-alpha-D-glucopyranosyl-D-fructofuranose (s_4108)  (cytoplasm)

122. Acetylcysteine transport via proton symport
   H+ (s_0796) + N-acetyl-L-cysteine (s_4111) ⇌ H+ (s_0794) + N-acetyl-L-cysteine (s_4110)  (cytoplasm)

123. etrathionate transport via diffusion
   tetrathionate (s_4114) ⇌ tetrathionate (s_4112)  (cytoplasm)

124. 5-Dehydro-D-gluconate transport via proton symport
   H+ (s_0796) + 5-dehydro-D-gluconate (s_4118) ⇌ H+ (s_0794) + 5-dehydro-D-gluconate (s_4117)  (cytoplasm)

125. 2',3'-Cyclic CMP transport in via proton symport
   H+ (s_0796) + 2',3'-cyclic CMP (s_4127) ⇌ H+ (s_0794) + 2',3'-cyclic CMP (s_4126)  (cytoplasm)

126. Methanol diffusion
   methanol (s_4123) → methanol (s_4124)  (cytoplasm)

127. alpha-Methyl-D-glucoside transport via proton symport
   H+ (s_0796) + methyl alpha-D-glucopyranoside (s_4125) ⇌ H+ (s_0794) + methyl alpha-D-glucopyranoside (s_4122)  (cytoplasm)

128. D-tagatose uptake via diffusion
   D-tagatose (s_4130) ⇌ D-tagatose (s_4128)  (cytoplasm)
   Genes: HXT15 or HXT7 or HXT6 or HXT3 or HXT13 or HXT10 or HXT4 or HXT1 or HXT5 or HXT8 or HXT9 or HXT16 or HXT2 or HXT17 or HXT11
   Note: added after the Biolog update (PR #149); D-tagatose_C Source

129. glycerol 1-phosphate transport
   glycerol 1-phosphate (s_4049) ⇌ glycerol 1-phosphate (s_4048)  (cytoplasm)
   Note: added after the Biolog update (PR #149); glycerol 1-phosphate_P Source

130. D-O-Phosphoserine transport in/out via proton symport
   H+ (s_0796) + O-phosphonatooxy-D-serine(2-) (s_4078) ⇌ H+ (s_0794) + O-phosphonatooxy-D-serine(2-) (s_4077)  (cytoplasm)

131. L-Cysteate transport via proton symport
   H+ (s_0796) + L-cysteate (s_4139) ⇌ H+ (s_0794) + L-cysteate (s_4138)  (cytoplasm)

132. 2-Hydroxyethanesulfonate transport via proton symport
   H+ (s_0796) + 2-hydroxyethane-1-sulfonate (s_4116) ⇌ H+ (s_0794) + 2-hydroxyethane-1-sulfonate (s_4115)  (cytoplasm)

133. 3-Oxalomalate transport via proton symport
   H+ (s_0796) + 3-oxalomalate(3-) (s_4137) ⇌ H+ (s_0794) + 3-oxalomalate(3-) (s_4136)  (cytoplasm)

134. N-Acetylmethionine transport via proton symport
   H+ (s_0796) + N(alpha)-acetyl-L-methionine (s_4135) ⇌ H+ (s_0794) + N(alpha)-acetyl-L-methionine (s_4134)  (cytoplasm)

135. Phosphotyrosine transport via proton symport
   H+ (s_0796) + O(4)-phospho-L-tyrosine (s_4097) ⇌ H+ (s_0794) + O(4)-phospho-L-tyrosine (s_4096)  (cytoplasm)

136. thymidine 3-monophosphate transport
   thymidine 3'-monophosphate (s_4045) ⇌ thymidine 3'-monophosphate (s_4044)  (cytoplasm)
   Note: added after the Biolog update (PR #149); thymidine 3'-monophosphate_P Source

137. thymidine 5-monophosphate transport
   thymidine 5'-monophosphate (s_4047) ⇌ thymidine 5'-monophosphate (s_4046)  (cytoplasm)
   Note: added after the Biolog update (PR #149); thymidine 5'-monophosphate_P Source

138. 23cGMP transport via diffusion (extracellular to periplasm)
   2',3'-cyclic GMP (s_4095) ⇌ 2',3'-cyclic GMP (s_4094)  (cytoplasm)

139. D-Glycerate 2-phosphate transport in/out via proton symport
   H+ (s_0796) + 2-phospho-D-glyceric acid (s_4141) ⇌ 2-phospho-D-glyceric acid (s_0188) + H+ (s_0794)  (cytoplasm)

140. 3-Phospho-D-glycerate transport in/out via proton symport
   H+ (s_0796) + 3-phosphonato-D-glycerate(3-) (s_4142) ⇌ 3-phosphonato-D-glycerate(3-) (s_0260) + H+ (s_0794)  (cytoplasm)

141. D-glucose 1-phosphate transport via diffusion
   D-glucose 1-phosphate (s_4145) ⇌ D-glucose 1-phosphate (s_0567)  (cytoplasm)

142. carbamoyl phosphate nuclear transport via diffusion
   carbamoyl phosphate (s_4146) ⇌ carbamoyl phosphate (s_0455)  (cytoplasm)

143. O-Phospho-L-serine transport in via proton symport
   H+ (s_0796) + 3-phospho-serine (s_4147) ⇌ 3-phospho-serine (s_0259) + H+ (s_0794)  (cytoplasm)

144. GMP transport via proton symport
   H+ (s_0796) + GMP (s_4148) ⇌ GMP (s_0782) + H+ (s_0794)  (cytoplasm)

145. myo-inositol phosphate transport via diffusion (extracellular to periplasm)
   myo-inositol hexakisphosphate (s_4149) ⇌ myo-inositol hexakisphosphate (s_1158)  (cytoplasm)

146. D-glucose 6-phosphate transport
   D-glucose 6-phosphate (s_4150) ⇌ D-glucose 6-phosphate (s_0568)  (cytoplasm)

147. UMP transport
   UMP (s_4151) ⇌ UMP (s_1545)  (cytoplasm)

148. Phosphoenolpyruvate transport in via proton symport
   H+ (s_0796) + phosphoenolpyruvate (s_4152) ⇌ H+ (s_0794) + phosphoenolpyruvate (s_1360)  (cytoplasm)

149. Mannose 6-phosphate transport via diffusion (extracellular to periplasm)
   D-mannose 6-phosphate (s_4153) ⇌ D-mannose 6-phosphate (s_0574)  (cytoplasm)

150. 6-Phospho-D-gluconate transport in/out via proton symport
   H+ (s_0796) + 6-phospho-D-gluconate (s_4155) ⇌ 6-phospho-D-gluconate (s_0340) + H+ (s_0794)  (cytoplasm)

151. MAN1P transport in/out via proton symport
   H+ (s_0796) + D-mannose 1-phosphate (s_4156) ⇌ D-mannose 1-phosphate (s_0573) + H+ (s_0794)  (cytoplasm)

152. Pyrophosphate transport in via proton symport
   2 H+ (s_0796) + diphosphate (s_4157) ⇌ diphosphate (s_0633) + 2 H+ (s_0794)  (cytoplasm)

153. Choline phosphate intracellular transport
   choline phosphate (s_4158) ⇌ choline phosphate (s_0514)  (cytoplasm)
   Note: added after the Biolog update (PR #149); choline phosphate_P Source

154. thiosulfate transport
   thiosulfate (s_4159) ⇌ thiosulfate (s_4113)  (cytoplasm)

155. AMP transport in/out via proton symport
   H+ (s_0796) + AMP (s_4160) ⇌ AMP (s_0423) + H+ (s_0794)  (cytoplasm)

156. 23cAMP transport via diffusion (extracellular to periplasm)
   2',3'-cyclic AMP (s_4161) ⇌ 2',3'-cyclic AMP (s_0131)  (cytoplasm)

157. Adenosine- 2'-Monophosphate transport in via proton symport
   H+ (s_0796) + adenosine 2'-phosphate (s_4162) ⇌ adenosine 2'-phosphate (s_0389) + H+ (s_0794)  (cytoplasm)

158. CMP transport in/out via proton symport
   H+ (s_0796) + CMP (s_4163) ⇌ CMP (s_0526) + H+ (s_0794)  (cytoplasm)

159. D-glucosamine transport via diffusion (extracellular to periplasm)
   D-Glucosamine (s_4164) ⇌ D-Glucosamine (s_3953)  (cytoplasm)

160. Dihydroxyacetone transport via facilitated diffusion
   glycerone (s_4167) ⇌ glycerone (s_0771)  (cytoplasm)

161. N-acetyl-L-glutamate transport
   N-acetyl-L-glutamate (s_4172) ⇌ N-acetyl-L-glutamate (s_4173)  (cytoplasm)
   Note: added after the Biolog update (PR #149); N-acetyl-L-glutamate_N Source

162. Lipoamide transport via proton symport
   H+ (s_0796) + lipoamide (s_4174) ⇌ H+ (s_0794) + lipoamide (s_4175)  (cytoplasm)

163. L-methionine S-oxide transport via diffusion (extracellular)
   L-Methionine S-oxide (s_4176) ⇌ L-Methionine S-oxide (s_3837)  (cytoplasm)

164. Cysteamine transport via proton antiport
   H+ (s_0796) + cysteamine (s_4074) ⇌ H+ (s_0794) + cysteamine (s_4073)  (cytoplasm)

165. Ca(2+) transport
   H+ (s_0796) + Ca(2+) (s_4199) ⇌ H+ (s_0794) + Ca(2+) (s_3880)  (cytoplasm)
   Genes: SMF1
   Note: added for BiomassUpdate (PR #174)

166. chloride transport
   chloride (s_4200) ⇌ chloride (s_3778)  (cytoplasm)
   Genes: BOR1
   Note: added for BiomassUpdate (PR #174)

167. Cu2(+) transport
   H+ (s_0796) + Cu2(+) (s_4201) ⇌ H+ (s_0794) + Cu2(+) (s_4019)  (cytoplasm)
   Genes: SMF1
   Note: added for BiomassUpdate (PR #174)

168. Mn(2+) transport
   H+ (s_0796) + Mn(2+) (s_4202) ⇌ H+ (s_0794) + Mn(2+) (s_3801)  (cytoplasm)
   Genes: ALR1
   Note: added for BiomassUpdate (PR #174)

169. Zn(2+) transport
   H+ (s_0796) + Zn(2+) (s_4203) ⇌ H+ (s_0794) + Zn(2+) (s_3822)  (cytoplasm)
   Genes: ZRT1 or ZRT2
   Note: added for BiomassUpdate (PR #174)

170. Mg(2+) transport
   H+ (s_0796) + Mg(2+) (s_4204) ⇌ H+ (s_0794) + Mg(2+) (s_4013)  (cytoplasm)
   Genes: HIP1 or ALR1
   Note: added for BiomassUpdate (PR #174)

171. ethyl hexanoate transport
   ethyl hexanoate (s_4221) ⇌ ethyl hexanoate (s_4226)  (cytoplasm)
   Note: added for FA ester pathways (PR #190)

172. ethyl octanoate transport
   ethyl octanoate (s_4222) ⇌ ethyl octanoate (s_4227)  (cytoplasm)
   Note: added for FA ester pathways (PR #190)

173. ethyl butanoate transport
   ethyl butanoate (s_4223) ⇌ ethyl butanoate (s_4228)  (cytoplasm)
   Note: added for FA ester pathways (PR #190)

174. hexyl acetate transport
   hexyl acetate (s_4224) → hexyl acetate (s_4229)  (cytoplasm)
   Note: added for FA ester pathways (PR #190)

175. ethyl decanoate transport
   ethyl decanoate (s_4225) → ethyl decanoate (s_4230)  (cytoplasm)
   Note: added for FA ester pathways (PR #190)

176. propanal transport, cytosol
   propanal (s_4232) ⇌ propanal (s_4236)  (cytoplasm)
   Note: added for FA ester pathways (PR #190)

177. 1-propyl alcohol transport, cytosol
   propanol (s_4233) ⇌ propanol (s_4237)  (cytoplasm)
   Note: added for FA ester pathways (PR #190)

178. methional transport, cytosol
   methional (s_4238) ⇌ methional (s_4242)  (cytoplasm)
   Note: added for FA ester pathways (PR #190)

179. methionol transport, cytosol
   methionol (s_4239) ⇌ methionol (s_4243)  (cytoplasm)
   Note: added for FA ester pathways (PR #190)

180. (4-hydroxyphenyl)acetaldehyde transport, cytosol
   (4-hydroxyphenyl)acetaldehyde (s_4244) ⇌ (4-hydroxyphenyl)acetaldehyde (s_4248)  (cytoplasm)
   Note: added for FA ester pathways (PR #190)

181. tyrosol transport, cytosol
   tyrosol (s_4245) ⇌ tyrosol (s_4249)  (cytoplasm)
   Note: added for FA ester pathways (PR #190)

182. tyrosyl acetate transport
   tyrosyl acetate (s_4254) → tyrosyl acetate (s_4255)  (cytoplasm)
   Note: added for FA ester pathways (PR #190)

183. methionyl acetate transport
   methionyl acetate (s_4256) → methionyl acetate (s_4257)  (cytoplasm)
   Note: added for FA ester pathways (PR #190)

184. propyl acetate transport
   propyl acetate (s_4258) → propyl acetate (s_4259)  (cytoplasm)
   Note: added for FA ester pathways (PR #190)

185. ethyl-(2S)-lactate transport
   ethyl (2S)-lactate (s_4271) ⇌ ethyl (2S)-lactate (s_4270)  (cytoplasm)
   Note: Volatile esters and polyphosphate curation (PR #337)

186. ethyl-(2R)-lactate transport
   ethyl (2R)-lactate (s_4273) ⇌ ethyl (2R)-lactate (s_4272)  (cytoplasm)
   Note: Volatile esters and polyphosphate curation (PR #337)

187. diethyl-succinate transport
   diethyl succinate (s_4274) ⇌ diethyl succinate (s_4275)  (cytoplasm)
   Note: Volatile esters and polyphosphate curation (PR #337)

188. monoethyl-succinate transport
   monoethyl succinate (s_4276) ⇌ monoethyl succinate (s_4277)  (cytoplasm)
   Note: Volatile esters and polyphosphate curation (PR #337)

189. ethyl-benzoate transport
   ethyl benzoate (s_4278) ⇌ ethyl benzoate (s_4279)  (cytoplasm)
   Note: Volatile esters and polyphosphate curation (PR #337)

190. ethyl-pyruvate transport
   ethyl pyruvate (s_4280) ⇌ ethyl pyruvate (s_4281)  (cytoplasm)
   Note: Volatile esters and polyphosphate curation (PR #337)

191. benzyl-acetate transport
   benzyl acetate (s_4288) ⇌ benzyl acetate (s_4289)  (cytoplasm)
   Note: Volatile esters and polyphosphate curation (PR #337)

192. ethyl-isobutyrate transport
   ethyl isobutyrate (s_4286) ⇌ ethyl isobutyrate (s_4287)  (cytoplasm)
   Note: Volatile esters and polyphosphate curation (PR #337)

193. ethyl-2-methylbutyrate transport
   ethyl 2-methylbutyrate (s_4283) ⇌ ethyl 2-methylbutyrate (s_4284)  (cytoplasm)
   Note: Volatile esters and polyphosphate curation (PR #337)